# Biosynthesis of secondary metabolites - Sphingomonas hengshuiensis (part 2 of 3)
KEGG pathway sphi01110
Organism: Sphingomonas hengshuiensis (Prokaryotes > Bacteria > Alphaproteobacteria > Sphingomonas)
Derived from the reference map by orthology, which does not show that the pathway is active here.

[Ornithine-ammonia cycle (module M00978, partly present)]
Step 1: Ammonia <=> L-Glutamine. ATP + L-Glutamate + Ammonia <=> ADP + Orthophosphate + L-Glutamine (R00253, EC 6.3.1.2). Catalysed by glutamine synthetase: glnA (TS85_03475).
Step 2: L-Glutamine <=> Carbamoyl phosphate. 2 ATP + L-Glutamine + HCO3- + H2O <=> 2 ADP + Orthophosphate + L-Glutamate + Carbamoyl phosphate (R00575, EC 6.3.5.5). Catalysed by carbamoyl-phosphate synthase large subunit: TS85_06465; carbamoyl-phosphate synthase small subunit: TS85_06450.
Step 3: Carbamoyl phosphate <=> L-Citrulline. Carbamoyl phosphate + L-Ornithine <=> Orthophosphate + L-Citrulline (R01398, EC 2.1.3.3). Catalysed by ornithine carbamoyltransferase: TS85_02295.
Step 4: L-Citrulline <=> N-(L-Arginino)succinate. ATP + L-Citrulline + L-Aspartate <=> AMP + Diphosphate + N-(L-Arginino)succinate (R01954, EC 6.3.4.5). Catalysed by argininosuccinate synthase: TS85_17660.
Step 5: N-(L-Arginino)succinate <=> L-Arginine. N-(L-Arginino)succinate <=> Fumarate + L-Arginine (R01086, EC 4.3.2.1). Catalysed by argininosuccinate lyase: TS85_19410.
Step 6: L-Arginine <=> CO2 + Ammonia. Reaction R13308. No gene is listed for this step.

[Pantothenate biosynthesis, valine/L-aspartate => pantothenate (module M00119, partly present)]
Step 1: L-Valine <=> 3-Methyl-2-oxobutanoic acid. Reaction R01214 (TS85_12425), as in step 5 of module M00019.
Step 2: 3-Methyl-2-oxobutanoic acid <=> 2-Dehydropantoate. 5,10-Methylenetetrahydrofolate + 3-Methyl-2-oxobutanoic acid + H2O <=> Tetrahydrofolate + 2-Dehydropantoate (R01226, EC 2.1.2.11). Catalysed by 3-methyl-2-oxobutanoate hydroxymethyltransferase: TS85_14715.
Step 3: 2-Dehydropantoate <=> (R)-Pantoate. (R)-Pantoate + NADP+ <=> 2-Dehydropantoate + NADPH + H+ (R02472, EC 1.1.1.169). Catalysed by 2-dehydropantoate 2-reductase: TS85_10565, TS85_21685.
Step 4: New starting compound: L-Aspartate <=> beta-Alanine. Reaction R00489. No gene is listed for this step.
Step 5: (R)-Pantoate + beta-Alanine <=> Pantothenate. ATP + (R)-Pantoate + beta-Alanine <=> AMP + Diphosphate + Pantothenate (R02473, EC 6.3.2.1). Catalysed by pantoate--beta-alanine ligase: TS85_21865.

[Trehalose biosynthesis, D-glucose-1P => trehalose (module M00565, partly present)]
Step 1: D-Glucose 1-phosphate <=> ADP-glucose. Reaction R00948. No gene is listed for this step.
Step 2: ADP-glucose <=> Amylose. Reaction R02421. No gene is listed for this step.
Step 3: Amylose <=> Starch (R02110, EC 2.4.1.18). Catalysed by 1,4-alpha-glucan branching enzyme: TS85_04040.
Step 4: Starch <=> Maltodextrin. Starch + n H2O <=> (n+1) Maltodextrin (R11261, EC 3.2.1.68). Catalysed by isoamylase: TS85_04045.
Step 5: Maltodextrin <=> 1-alpha-D-[(1->4)-alpha-D-Glucosyl](n-1)-alpha-D-glucopyranoside (R01824, EC 5.4.99.15). Catalysed by (1->4)-alpha-D-glucan 1-alpha-D-glucosylmutase: TS85_04060.
Step 6: 1-alpha-D-[(1->4)-alpha-D-Glucosyl](n-1)-alpha-D-glucopyranoside <=> alpha,alpha-Trehalose. 1-alpha-D-[(1->4)-alpha-D-Glucosyl](n-1)-alpha-D-glucopyranoside + H2O <=> alpha,alpha-Trehalose + Maltodextrin (R11256, EC 3.2.1.141). Catalysed by maltooligosyltrehalose trehalohydrolase: TS85_04050.

[Phenylalanine biosynthesis, chorismate => phenylpyruvate => phenylalanine (module M00024, partly present)]
Step 1: Chorismate <=> Prephenate (R01715, EC 5.4.99.5). Catalysed by chorismate mutase: TS85_17980.
Step 2: Prephenate <=> Phenylpyruvate. Prephenate <=> Phenylpyruvate + H2O + CO2 (R01373, EC 4.2.1.51). Catalysed by prephenate dehydratase: TS85_17925.
Step 3: Phenylpyruvate <=> L-Phenylalanine. L-Phenylalanine + 2-Oxoglutarate <=> Phenylpyruvate + L-Glutamate (R00694, EC 2.6.1.1, 2.6.1.9). Catalysed by aspartate aminotransferase: TS85_07545, TS85_19875; histidinol-phosphate aminotransferase: TS85_00940, TS85_07015, TS85_19715.

[C10-C20 isoprenoid biosynthesis, bacteria (module M00364, partly present)]
Step 1: Dimethylallyl diphosphate + Isopentenyl diphosphate <=> Geranyl diphosphate. Dimethylallyl diphosphate + Isopentenyl diphosphate <=> Diphosphate + Geranyl diphosphate (R01658, EC 2.5.1.1). Catalysed by farnesyl diphosphate synthase: TS85_16025; geranylgeranyl diphosphate synthase, type II: TS85_04280.
Step 2: Geranyl diphosphate + Isopentenyl diphosphate <=> trans,trans-Farnesyl diphosphate. Geranyl diphosphate + Isopentenyl diphosphate <=> Diphosphate + trans,trans-Farnesyl diphosphate (R02003, EC 2.5.1.10). Catalysed by farnesyl diphosphate synthase: TS85_16025; geranylgeranyl diphosphate synthase, type II: TS85_04280.
Step 3: trans,trans-Farnesyl diphosphate + Isopentenyl diphosphate <=> Geranylgeranyl diphosphate. trans,trans-Farnesyl diphosphate + Isopentenyl diphosphate <=> Diphosphate + Geranylgeranyl diphosphate (R02061, EC 2.5.1.29). Catalysed by geranylgeranyl diphosphate synthase, type II: TS85_04280.

[Okenone biosynthesis, bacteria, lycopene => okenone (module M01043, partly present)]
Step 1: Lycopene <=> gamma-Carotene. Reaction R05341 (TS85_20450), as in step 1 of module M01045.
Step 2: gamma-Carotene <=> 1'-Hydroxy-gamma-carotene. gamma-Carotene + H2O <=> 1'-Hydroxy-gamma-carotene (R07516, EC 4.2.1.131). Catalysed by carotenoid 1,2-hydratase: TS85_22885.
Step 3: 1'-Hydroxy-gamma-carotene <=> 1'-Hydroxy-1',2'-dihydro-beta,psi-caroten-4'-one. Reaction R12752. No gene is listed for this step.
Step 4: 1'-Hydroxy-1',2'-dihydro-beta,psi-caroten-4'-one <=> Thiothece-474. 1'-Hydroxy-1',2'-dihydro-beta,psi-caroten-4'-one + S-Adenosyl-L-methionine <=> Thiothece-474 + S-Adenosyl-L-homocysteine (R12753, EC 2.1.1.210). Catalysed by demethylspheroidene O-methyltransferase: TS85_22895.
Step 5: Thiothece-474 <=> Okenone. Reaction R07849. No gene is listed for this step.

[Lutein biosynthesis, plants, lycopene => lutein (module M01040, partly present)]
Step 1: Lycopene <=> delta-Carotene. Reaction R06963. No gene is listed for this step.
Step 2: delta-Carotene <=> alpha-Carotene (R06962, EC 5.5.1.19). Catalysed by lycopene beta-cyclase: TS85_20450.
Step 3: alpha-Carotene <=> Zeinoxanthin. alpha-Carotene + 2 Reduced ferredoxin + H+ + Oxygen <=> Zeinoxanthin + 2 Oxidized ferredoxin + H2O (R07530, EC 1.14.15.24). Catalysed by beta-carotene 3-hydroxylase: TS85_19965.
Step 4: Zeinoxanthin <=> Lutein. Reaction R07531. No gene is listed for this step.

[Further reactions]
* 3-Oxo-OPC8-CoA <=> OPC6-CoA. OPC6-CoA + Acetyl-CoA <=> CoA + 3-Oxo-OPC8-CoA (R07891, EC 2.3.1.16). Catalysed by acetyl-CoA acyltransferase: TS85_02740, TS85_04565, TS85_18170, TS85_01085.
* 3-Oxo-OPC6-CoA <=> OPC4-CoA. OPC4-CoA + Acetyl-CoA <=> CoA + 3-Oxo-OPC6-CoA (R07895, EC 2.3.1.16). Catalysed by acetyl-CoA acyltransferase: TS85_02740, TS85_04565, TS85_18170, TS85_01085.
* 3-Oxo-OPC4-CoA <=> (+)-7-Isojasmonic acid CoA. (+)-7-Isojasmonic acid CoA + Acetyl-CoA <=> CoA + 3-Oxo-OPC4-CoA (R07899, EC 2.3.1.16). Catalysed by acetyl-CoA acyltransferase: TS85_02740, TS85_04565, TS85_18170, TS85_01085.
* Acetyl-CoA <=> Acetoacetyl-CoA. 2 Acetyl-CoA <=> CoA + Acetoacetyl-CoA (R00238, EC 2.3.1.16, 2.3.1.9). Catalysed by acetyl-CoA C-acetyltransferase: TS85_02645, TS85_02740, TS85_04565, TS85_06240, TS85_18170; acetyl-CoA acyltransferase: TS85_02740, TS85_04565, TS85_18170, TS85_01085.
* (5S,6S)-6-Amino-5-hydroxycyclohexa-1,3-diene-1-carboxylate <=> (1R,6S)-6-Amino-5-oxocyclohex-2-ene-1-carboxylate (R09707, EC 5.3.3.17). Catalysed by trans-2,3-dihydro-3-hydroxyanthranilate isomerase: TS85_01540.
* 2-Phosphoglycolate <=> Glycolate. 2-Phosphoglycolate + H2O <=> Glycolate + Orthophosphate (R01334, EC 3.1.3.18). Catalysed by phosphoglycolate phosphatase: TS85_00575, TS85_00645, TS85_13880.
* Glycolate + Oxygen <=> Glyoxylate + Hydrogen peroxide (R00475, EC 1.1.3.15). Catalysed by glycolate dehydrogenase FAD-linked subunit: TS85_14970.
* Hydrogen peroxide <=> Oxygen. 2 Hydrogen peroxide <=> Oxygen + 2 H2O (R00009, EC 1.11.1.6). Catalysed by catalase: TS85_02270, TS85_11670.
* Glycine <=> L-Serine. 5,10-Methylenetetrahydrofolate + Glycine + H2O <=> Tetrahydrofolate + L-Serine (R00945, EC 2.1.2.1). Catalysed by glycine hydroxymethyltransferase: glyA (TS85_21790).
* Hydroxypyruvate <=> D-Glycerate. D-Glycerate + NAD+ <=> Hydroxypyruvate + NADH + H+ (R01388, EC 1.1.1.26). Catalysed by glyoxylate reductase: TS85_09180.
* D-Glycerate <=> 3-Phospho-D-glycerate. ATP + D-Glycerate <=> ADP + 3-Phospho-D-glycerate (R01514, EC 2.7.1.31). Catalysed by D-glycerate 3-kinase: TS85_14510.
* Glycine <=> Ammonia. Glycine + Tetrahydrofolate + NAD+ <=> 5,10-Methylenetetrahydrofolate + Ammonia + CO2 + NADH + H+ (R01221, EC 1.4.1.27). Catalysed by glycine cleavage system P protein (glycine dehydrogenase) subunit 1: TS85_02545; glycine cleavage system P protein (glycine dehydrogenase) subunit 2: TS85_02550; dihydrolipoyl dehydrogenase: TS85_15610, TS85_21430; glycine cleavage system T protein (aminomethyltransferase): TS85_02535; glycine cleavage system H protein: TS85_02540.
* Demethylmenaquinol <=> Menaquinol. Demethylmenaquinol + S-Adenosyl-L-methionine <=> Menaquinol + S-Adenosyl-L-homocysteine (R09736, EC 2.1.1.163). Catalysed by demethylmenaquinone methyltransferase / 2-methoxy-6-polyprenyl-1,4-benzoquinol methylase: ubiE.
* 3,4-Dihydroxy-L-phenylalanine <=> 4,5-seco-Dopa. 3,4-Dihydroxy-L-phenylalanine + Oxygen <=> 4,5-seco-Dopa (R08836, EC 1.13.11.-). Catalysed by 4,5-DOPA dioxygenase extradiol: TS85_05085.
* D-Fructose 6-phosphate <=> D-Mannose 6-phosphate. D-Mannose 6-phosphate <=> D-Fructose 6-phosphate (R00772, EC 5.3.1.8). Catalysed by mannose-6-phosphate isomerase: TS85_00605.
* D-Mannose 6-phosphate <=> D-Mannose 1-phosphate (R01818, EC 5.4.2.8). Catalysed by phosphomannomutase: TS85_21880.
* D-Mannose 1-phosphate <=> GDP-mannose. GTP + D-Mannose 1-phosphate <=> Diphosphate + GDP-mannose (R00885, EC 2.7.7.13). Catalysed by mannose-1-phosphate guanylyltransferase: TS85_21380.
* L-Galactose <=> L-Galactono-1,4-lactone. L-Galactose + NAD+ <=> L-Galactono-1,4-lactone + NADH + H+ (R07675, EC 1.1.1.122). Catalysed by D-threo-aldose 1-dehydrogenase: TS85_17835.
* Glycine <=> 5-Aminolevulinate. Succinyl-CoA + Glycine <=> 5-Aminolevulinate + CoA + CO2 (R00830, EC 2.3.1.37). Catalysed by 5-aminolevulinate synthase: TS85_21815, TS85_22945.
* Anthraniloyl-CoA <=> 2-Methylquinolin-4-ol. Anthraniloyl-CoA + 2 Malonyl-CoA <=> 2-Methylquinolin-4-ol + 3 CO2 + 3 CoA (R12049, EC 2.3.1.-). Catalysed by acyl carrier protein: TS85_05440, TS85_05920.
* Indoleglycerol phosphate <=> Indole. Indoleglycerol phosphate <=> Indole + D-Glyceraldehyde 3-phosphate (R02340, EC 4.2.1.20). Catalysed by tryptophan synthase alpha chain: trpA; tryptophan synthase beta chain: TS85_06930.
* L-Methionine <=> S-Adenosyl-L-methionine. Orthophosphate + Diphosphate + S-Adenosyl-L-methionine <=> ATP + L-Methionine + H2O (R00177, EC 2.5.1.6). Catalysed by S-adenosylmethionine synthetase: TS85_23375.
* L-Tryptophan <=> 7-Chloro-L-tryptophan. L-Tryptophan + FADH2 + Cl- + Oxygen + H+ <=> 7-Chloro-L-tryptophan + FAD + 2 H2O (R09570, EC 1.14.19.9). Catalysed by tryptophan 7-halogenase: TS85_08030, TS85_10270, TS85_10275, TS85_13100.
* Canthaxanthin <=> Phoenicoxanthin. Canthaxanthin + 2 Reduced ferredoxin + H+ + Oxygen <=> Phoenicoxanthin + 2 Oxidized ferredoxin + H2O (R07568, EC 1.14.15.24). Catalysed by beta-carotene 3-hydroxylase: TS85_19965.
* Phoenicoxanthin <=> Astaxanthin. Phoenicoxanthin + 2 Reduced ferredoxin + H+ + Oxygen <=> Astaxanthin + 2 Oxidized ferredoxin + H2O (R07572, EC 1.14.15.24). Catalysed by beta-carotene 3-hydroxylase: TS85_19965.
* L-Arogenate <=> L-Tyrosine. L-Arogenate + NAD+ <=> L-Tyrosine + CO2 + NADH + H+ (R00732, EC 1.3.1.43). Catalysed by cyclohexadieny/prephenate dehydrogenase: TS85_19710.
* L-Arogenate <=> L-Phenylalanine. L-Arogenate <=> L-Phenylalanine + H2O + CO2 (R00691, EC 4.2.1.51). Catalysed by prephenate dehydratase: TS85_17925.
* L-Glutamate + L-Cysteine => gamma-L-Glutamyl-L-cysteine. ATP + L-Glutamate + L-Cysteine <=> ADP + Orthophosphate + gamma-L-Glutamyl-L-cysteine (R00894, EC 6.3.2.2). Catalysed by glutamate---cysteine ligase: TS85_16275.
* L-Histidine => Hercynine. L-Histidine + 3 S-Adenosyl-L-methionine + H+ <=> Hercynine + 3 S-Adenosyl-L-homocysteine (R01169, EC 2.1.1.44). Catalysed by L-histidine Nalpha-methyltransferase: TS85_16705.
* trans,trans-Farnesyl diphosphate <=> di-trans,poly-cis-Undecaprenyl diphosphate. trans,trans-Farnesyl diphosphate + 8 Isopentenyl diphosphate <=> di-trans,poly-cis-Undecaprenyl diphosphate + 8 Diphosphate (R06447, EC 2.5.1.31). Catalysed by undecaprenyl diphosphate synthase: TS85_07155.
* trans,trans-Farnesyl diphosphate <=> all-trans-Octaprenyl diphosphate. trans,trans-Farnesyl diphosphate + 5 Isopentenyl diphosphate <=> all-trans-Octaprenyl diphosphate + 5 Diphosphate (R09248, EC 2.5.1.90). Catalysed by octaprenyl-diphosphate synthase: TS85_17985.
* Acyl-carrier protein + Malonyl-CoA <=> Malonyl-[acyl-carrier protein]. Malonyl-CoA + Acyl-carrier protein <=> CoA + Malonyl-[acyl-carrier protein] (R01626, EC 2.3.1.39). Catalysed by [acyl-carrier-protein] S-malonyltransferase: TS85_05905.
* Acetyl-CoA <=> Malonyl-CoA. ATP + Acetyl-CoA + HCO3- <=> ADP + Orthophosphate + Malonyl-CoA (R00742, EC 6.4.1.2). Catalysed by acetyl-CoA carboxylase, biotin carboxylase subunit: TS85_14635; acetyl-CoA carboxylase carboxyl transferase subunit alpha: TS85_12775; acetyl-CoA carboxylase carboxyl transferase subunit beta: TS85_06920; acetyl-CoA carboxylase biotin carboxyl carrier protein: TS85_14630.
* Acetaldehyde <=> Acetate. Acetaldehyde + NAD+ + H2O <=> Acetate + NADH + H+ (R00710, EC 1.2.1.3). Catalysed by aldehyde dehydrogenase (NAD+): TS85_07915, TS85_13340.
* Acetate <=> Acetyl-CoA. ATP + Acetate + CoA <=> AMP + Diphosphate + Acetyl-CoA (R00235, EC 6.2.1.1). Catalysed by acetyl-CoA synthetase: TS85_21590.
* Propanoyl-CoA + Acetyl-CoA <=> 2-Methylacetoacetyl-CoA. Propanoyl-CoA + Acetyl-CoA <=> CoA + 2-Methylacetoacetyl-CoA (R00927, EC 2.3.1.16). Catalysed by acetyl-CoA acyltransferase: TS85_02740, TS85_04565, TS85_18170, TS85_01085.
* cis-beta-D-Glucosyl-2-hydroxycinnamate <=> cis-2-Hydroxycinnamate. cis-beta-D-Glucosyl-2-hydroxycinnamate + H2O <=> cis-2-Hydroxycinnamate + D-Glucose (R04998, EC 3.2.1.21). Catalysed by beta-glucosidase: TS85_04160, TS85_07370, TS85_11250, TS85_12400, TS85_13105, TS85_14050, TS85_16930.
* Acetaldehyde <=> Acetate. Acetaldehyde + NADP+ + H2O <=> Acetate + NADPH + H+ (R00711, EC 1.2.1.-). Catalysed by aldehyde dehydrogenase: TS85_18760.
* Malonyl-CoA <=> Dodecanoyl-[acyl-carrier protein]. Malonyl-CoA + Acetyl-CoA <=> Dodecanoyl-[acyl-carrier protein] (R11671). Catalysed by 3-oxoacyl-[acyl-carrier protein] reductase: TS85_05910, TS85_12260, TS85_20670, TS85_21535; enoyl-[acyl-carrier protein] reductase I: TS85_18205; [acyl-carrier-protein] S-malonyltransferase: TS85_05905.
* 4-Hydroxybenzoyl-CoA <=> 4-Hydroxybenzoate. 4-Hydroxybenzoyl-CoA + H2O <=> 4-Hydroxybenzoate + CoA (R01301, EC 3.1.2.23). Catalysed by 4-hydroxybenzoyl-CoA thioesterase: TS85_01650, TS85_07575, TS85_07890.
* L-Aspartate <=> Oxaloacetate. L-Aspartate + 2-Oxoglutarate <=> Oxaloacetate + L-Glutamate (R00355, EC 2.6.1.1). Catalysed by aspartate aminotransferase: TS85_07545, TS85_19875.
* Oxaloacetate <=> Phosphoenolpyruvate. ATP + Oxaloacetate <=> ADP + Phosphoenolpyruvate + CO2 (R00341, EC 4.1.1.49). Catalysed by phosphoenolpyruvate carboxykinase (ATP): TS85_06220.
* Pyruvate <=> Phosphoenolpyruvate. ATP + Pyruvate <=> ADP + Phosphoenolpyruvate (R00200, EC 2.7.1.40). Catalysed by pyruvate kinase: TS85_22325.
* Pyruvate <=> Acetyl-CoA. Pyruvate + CoA + NAD+ <=> Acetyl-CoA + CO2 + NADH + H+ (R00209, EC 1.2.1.104). Catalysed by pyruvate dehydrogenase E1 component subunit alpha: TS85_06515; pyruvate dehydrogenase E1 component subunit beta: TS85_06520; dihydrolipoyl dehydrogenase: TS85_15610, TS85_21430; pyruvate dehydrogenase E2 component (dihydrolipoyllysine-residue acetyltransferase): TS85_15585.
* Pyruvate <=> Acetyl-CoA. 2 Reduced ferredoxin + Acetyl-CoA + CO2 + 2 H+ <=> 2 Oxidized ferredoxin + Pyruvate + CoA (R01196, EC 1.2.7.11). Catalysed by 2-oxoglutarate/2-oxoacid ferredoxin oxidoreductase subunit alpha: TS85_06735; 2-oxoglutarate/2-oxoacid ferredoxin oxidoreductase subunit beta: TS85_06740.
* Feruloyl-CoA <=> 4-Hydroxy-3-methoxyphenyl-beta-hydroxypropanoyl-CoA. Feruloyl-CoA + H2O <=> 4-Hydroxy-3-methoxyphenyl-beta-hydroxypropanoyl-CoA (R05772, EC 4.1.2.61). Catalysed by feruloyl-CoA hydratase/lyase: TS85_18585.
* 4-Hydroxy-3-methoxyphenyl-beta-hydroxypropanoyl-CoA <=> 4-Hydroxy-3-methoxy-benzaldehyde. 4-Hydroxy-3-methoxyphenyl-beta-hydroxypropanoyl-CoA <=> 4-Hydroxy-3-methoxy-benzaldehyde + Acetyl-CoA (R05773, EC 4.1.2.61). Catalysed by feruloyl-CoA hydratase/lyase: TS85_18585.
* Dopamine <=> 3,4-Dihydroxyphenylacetaldehyde. Dopamine + H2O + Oxygen <=> 3,4-Dihydroxyphenylacetaldehyde + Ammonia + Hydrogen peroxide (R04300, EC 1.4.3.4). Catalysed by monoamine oxidase: TS85_06280, TS85_19720.
* L-Tyrosine <=> 3-(4-Hydroxyphenyl)pyruvate. L-Tyrosine + 2-Oxoglutarate <=> 3-(4-Hydroxyphenyl)pyruvate + L-Glutamate (R00734, EC 2.6.1.1, 2.6.1.9). Catalysed by aspartate aminotransferase: TS85_07545, TS85_19875; histidinol-phosphate aminotransferase: TS85_00940, TS85_07015, TS85_19715.
* Geranylgeranyl diphosphate <=> Phytyl diphosphate. Geranylgeranyl diphosphate + 3 H+ + 3 NADPH <=> Phytyl diphosphate + 3 NADP+ (R02063, EC 1.3.1.83). Catalysed by geranylgeranyl diphosphate/geranylgeranyl-bacteriochlorophyllide a reductase: TS85_23035.
* all-trans-Neurosporene <=> beta-Zeacarotene (R04801, EC 5.5.1.19). Catalysed by lycopene beta-cyclase: TS85_20450.
* all-trans-Neurosporene <=> Chloroxanthin. all-trans-Neurosporene + H2O <=> Chloroxanthin (R07532, EC 4.2.1.131). Catalysed by carotenoid 1,2-hydratase: TS85_22885.
* Chloroxanthin <=> 3,4-Dihydrospheroidene. Chloroxanthin + S-Adenosyl-L-methionine <=> 3,4-Dihydrospheroidene + S-Adenosyl-L-homocysteine (R07533, EC 2.1.1.210). Catalysed by demethylspheroidene O-methyltransferase: TS85_22895.
* Chloroxanthin <=> Demethylspheroidene (R07534, EC 1.3.99.27). Catalysed by 1-hydroxycarotenoid 3,4-desaturase: TS85_22890.
* Demethylspheroidene <=> Spheroidene. Demethylspheroidene + S-Adenosyl-L-methionine <=> Spheroidene + S-Adenosyl-L-homocysteine (R07535, EC 2.1.1.210). Catalysed by demethylspheroidene O-methyltransferase: TS85_22895.
* Spheroidene <=> Hydroxyspheroidene. Spheroidene + H2O <=> Hydroxyspheroidene (R07536, EC 4.2.1.131). Catalysed by carotenoid 1,2-hydratase: TS85_22885.
* Spheroidenone <=> Hydroxyspheroidenone. Spheroidenone + H2O <=> Hydroxyspheroidenone (R07539, EC 4.2.1.131). Catalysed by carotenoid 1,2-hydratase: TS85_22885.
* Dimethylallyl diphosphate <=> tRNA containing 6-isopentenyladenosine. Dimethylallyl diphosphate + tRNA adenine <=> Diphosphate + tRNA containing 6-isopentenyladenosine (R01122, EC 2.5.1.75). Catalysed by tRNA dimethylallyltransferase: TS85_11900.
* Dimethylallyl diphosphate <=> 1-Hydroxy-2-methyl-2-butenyl 4-diphosphate. Dimethylallyl diphosphate + 2 Oxidized ferredoxin + H2O <=> 1-Hydroxy-2-methyl-2-butenyl 4-diphosphate + 2 Reduced ferredoxin + 2 H+ (R08210, EC 1.17.7.4). Catalysed by 4-hydroxy-3-methylbut-2-en-1-yl diphosphate reductase: ispH, TS85_22855.
* Menaquinone <=> Menaquinol. Menaquinone + H+ + NADH <=> Menaquinol + NAD+ (R02964, EC 1.6.5.2). Catalysed by NAD(P)H dehydrogenase (quinone): TS85_16440; NAD(P)H dehydrogenase (quinone): TS85_15540; NAD(P)H dehydrogenase (quinone): TS85_02600.
* Phylloquinol <=> Phylloquinone. Phylloquinone + NADH + H+ <=> Phylloquinol + NAD+ (R03816, EC 1.6.5.2). Catalysed by NAD(P)H dehydrogenase (quinone): TS85_16440; NAD(P)H dehydrogenase (quinone): TS85_15540; NAD(P)H dehydrogenase (quinone): TS85_02600.
* Diacetyl <=> (S)-Acetoin. Diacetyl + NADH + H+ <=> (S)-Acetoin + NAD+ (R09078, EC 1.1.1.304). Catalysed by meso-butanediol dehydrogenase / (S,S)-butanediol dehydrogenase / diacetyl reductase: TS85_23075.
* L-Valine <=> 3-Methyl-2-oxobutanoic acid. L-Valine + H2O + NAD+ <=> 3-Methyl-2-oxobutanoic acid + Ammonia + NADH + H+ (R01434, EC 1.4.1.9). Catalysed by leucine dehydrogenase: TS85_08180, TS85_11675.
* L-Isoleucine <=> (S)-3-Methyl-2-oxopentanoic acid. L-Isoleucine + NAD+ + H2O <=> (S)-3-Methyl-2-oxopentanoic acid + Ammonia + NADH + H+ (R02196, EC 1.4.1.9). Catalysed by leucine dehydrogenase: TS85_08180, TS85_11675.
* 2-Oxoglutarate <=> Succinyl-CoA. 2 Reduced ferredoxin + Succinyl-CoA + CO2 + 2 H+ <=> 2 Oxidized ferredoxin + 2-Oxoglutarate + CoA (R01197, EC 1.2.7.11, 1.2.7.3). Catalysed by 2-oxoglutarate/2-oxoacid ferredoxin oxidoreductase subunit alpha: TS85_06735; 2-oxoglutarate/2-oxoacid ferredoxin oxidoreductase subunit beta: TS85_06740.
* 2-Oxoglutarate <=> Succinyl-CoA. 2-Oxoglutarate + CoA + NAD+ <=> Succinyl-CoA + CO2 + NADH + H+ (R08549, EC 1.2.1.105). Catalysed by 2-oxoglutarate dehydrogenase E1 component: sucA (TS85_21450); dihydrolipoyl dehydrogenase: TS85_15610, TS85_21430; 2-oxoglutarate dehydrogenase E2 component (dihydrolipoamide succinyltransferase): TS85_21445.
* L-Glutamate <=> 2-Oxoglutarate. 2 L-Glutamate + NADP+ <=> L-Glutamine + 2-Oxoglutarate + NADPH + H+ (R00114, EC 1.4.1.13). Catalysed by glutamate synthase (NADPH) large chain: TS85_21055; glutamate synthase (NADPH) small chain: TS85_21040.
* L-Glutamate <=> L-Glutamyl 5-phosphate. ATP + L-Glutamate <=> ADP + L-Glutamyl 5-phosphate (R00239, EC 2.7.2.11). Catalysed by glutamate 5-kinase: TS85_05425.
* L-Glutamate <=> N-Acetyl-L-glutamate. Acetyl-CoA + L-Glutamate <=> CoA + N-Acetyl-L-glutamate (R00259, EC 2.3.1.1). Catalysed by glutamate N-acetyltransferase / amino-acid N-acetyltransferase: TS85_08740.
* N-Acetyl-L-glutamate <=> N-Acetyl-L-glutamate 5-phosphate. ATP + N-Acetyl-L-glutamate <=> ADP + N-Acetyl-L-glutamate 5-phosphate (R02649, EC 2.7.2.8). Catalysed by acetylglutamate kinase: TS85_16680.
* L-Glutamate + L-Aspartate 4-semialdehyde <=> 2-Oxoglutarate + L-2,4-Diaminobutanoate (R06977, EC 2.6.1.76). Catalysed by diaminobutyrate-2-oxoglutarate transaminase: TS85_04690.
* Uroporphyrinogen I <=> Coproporphyrinogen I. Uroporphyrinogen I <=> Coproporphyrinogen I + 4 CO2 (R04972, EC 4.1.1.37). Catalysed by uroporphyrinogen decarboxylase: TS85_20055.
* Protoporphyrin <=> Magnesium protoporphyrin. ATP + Protoporphyrin + Magnesium cation + H2O <=> ADP + Orthophosphate + Magnesium protoporphyrin + 2 H+ (R03877, EC 6.6.1.1). Catalysed by magnesium chelatase subunit H: bchH (TS85_22995); magnesium chelatase subunit D: TS85_22870; magnesium chelatase subunit I: TS85_22865.
* Magnesium protoporphyrin <=> Magnesium protoporphyrin monomethyl ester. S-Adenosyl-L-methionine + Magnesium protoporphyrin <=> S-Adenosyl-L-homocysteine + Magnesium protoporphyrin monomethyl ester (R04237, EC 2.1.1.11). Catalysed by magnesium-protoporphyrin O-methyltransferase: TS85_22985.
* Magnesium protoporphyrin monomethyl ester <=> 13(1)-Hydroxy-magnesium-protoporphyrin IX 13-monomethyl ester. Magnesium protoporphyrin monomethyl ester + NADPH + H+ + Oxygen <=> 13(1)-Hydroxy-magnesium-protoporphyrin IX 13-monomethyl ester + NADP+ + H2O (R06265, EC 1.14.13.81). Catalysed by magnesium-protoporphyrin IX monomethyl ester (oxidative) cyclase: TS85_22955.
* 13(1)-Hydroxy-magnesium-protoporphyrin IX 13-monomethyl ester <=> 13(1)-Oxo-magnesium-protoporphyrin IX 13-monomethyl ester. 13(1)-Hydroxy-magnesium-protoporphyrin IX 13-monomethyl ester + NADPH + H+ + Oxygen <=> 13(1)-Oxo-magnesium-protoporphyrin IX 13-monomethyl ester + NADP+ + 2 H2O (R06266, EC 1.14.13.81). Catalysed by magnesium-protoporphyrin IX monomethyl ester (oxidative) cyclase: TS85_22955.
* 13(1)-Oxo-magnesium-protoporphyrin IX 13-monomethyl ester <=> Divinylprotochlorophyllide. 13(1)-Oxo-magnesium-protoporphyrin IX 13-monomethyl ester + NADPH + H+ + Oxygen <=> Divinylprotochlorophyllide + NADP+ + 2 H2O (R06267, EC 1.14.13.81). Catalysed by magnesium-protoporphyrin IX monomethyl ester (oxidative) cyclase: TS85_22955.
* Heme <=> Heme O. Heme + H2O + trans,trans-Farnesyl diphosphate <=> Heme O + Diphosphate (R07411, EC 2.5.1.141). Catalysed by heme o synthase: TS85_16850.
* Heme O <=> Heme A. Heme O + H2O + 2 Acceptor <=> Heme A + 2 Reduced acceptor (R07412, EC 1.17.99.9). Catalysed by heme a synthase: TS85_12495.
* Heme <=> Biliverdin-IX-delta. Heme + 3 Reduced acceptor + 3 Oxygen <=> Biliverdin-IX-delta + CO + Fe2+ + 3 Acceptor + 3 H2O (R11816, EC 1.14.99.58). Catalysed by heme oxygenase (biliverdin-IX-beta and delta-forming): TS85_04935.
* 3-Phospho-D-glycerate <=> 3-Phospho-D-glyceroyl phosphate. ATP + 3-Phospho-D-glycerate <=> ADP + 3-Phospho-D-glyceroyl phosphate (R01512, EC 2.7.2.3). Catalysed by phosphoglycerate kinase: pgk (TS85_08945).
* 3-Phospho-D-glycerate <=> 3-Phosphonooxypyruvate. 3-Phospho-D-glycerate + NAD+ <=> 3-Phosphonooxypyruvate + NADH + H+ (R01513, EC 1.1.1.95). Catalysed by D-3-phosphoglycerate dehydrogenase / 2-oxoglutarate reductase: TS85_01800.
* L-Serine <=> Pyruvate. L-Serine <=> Pyruvate + Ammonia (R00220, EC 4.3.1.19). Catalysed by threonine dehydratase: TS85_12060, TS85_15565, TS85_18650.
* L-Serine <=> O-Phospho-L-serine. O-Phospho-L-serine + H2O <=> L-Serine + Orthophosphate (R00582, EC 3.1.3.3). Catalysed by phosphoserine phosphatase: TS85_11895.
* O-Phospho-L-serine <=> 3-Phosphonooxypyruvate. O-Phospho-L-serine + 2-Oxoglutarate <=> 3-Phosphonooxypyruvate + L-Glutamate (R04173, EC 2.6.1.52). Catalysed by phosphoserine aminotransferase: TS85_01795.
* L-Cystathionine <=> L-Homocysteine. L-Cystathionine + H2O <=> L-Homocysteine + Ammonia + Pyruvate (R01286, EC 4.4.1.13). Catalysed by cysteine-S-conjugate beta-lyase: TS85_17630.
* L-Homocysteine <=> L-Methionine. 5-Methyltetrahydrofolate + L-Homocysteine <=> Tetrahydrofolate + L-Methionine (R00946, EC 2.1.1.13). Catalysed by 5-methyltetrahydrofolate--homocysteine methyltransferase: TS85_23300, TS85_23305.
* 2-(2'-Methylthio)ethylmalic acid <=> 3-(2'-Methylthio)ethylmalic acid (R08620, EC 4.2.1.170). Catalysed by 3-isopropylmalate/(R)-2-methylmalate dehydratase large subunit: TS85_03010, TS85_14870, TS85_14940, TS85_23110, TS85_23140.
* 2-Oxo-5-methylthiopentanoic acid <=> Homomethionine. 2-Oxo-5-methylthiopentanoic acid + L-Amino acid <=> Homomethionine + 2-Oxo acid (R08622, EC 2.6.1.-). Catalysed by branched-chain amino acid aminotransferase: TS85_12425.
* L-Homocysteine <=> L-Methionine. 5-Methyltetrahydropteroyltri-L-glutamate + L-Homocysteine <=> Tetrahydropteroyltri-L-glutamate + L-Methionine (R04405, EC 2.1.1.14). Catalysed by 5-methyltetrahydropteroyltriglutamate--homocysteine methyltransferase: TS85_00760, TS85_05170.
* 2-Phospho-D-glycerate <=> Phosphoenolpyruvate. 2-Phospho-D-glycerate <=> Phosphoenolpyruvate + H2O (R00658, EC 4.2.1.11). Catalysed by enolase 1/2/3: eno (TS85_06505).
* 2-Phospho-D-glycerate <=> 3-Phospho-D-glycerate (R01518, EC 5.4.2.11). Catalysed by 2,3-bisphosphoglycerate-dependent phosphoglycerate mutase: gpmA (TS85_22270).
* Ammonia <=> L-Glutamine. L-Glutamine + H2O <=> L-Glutamate + Ammonia (R00256, EC 3.5.1.2, 6.3.5.5). Catalysed by carbamoyl-phosphate synthase large subunit: TS85_06465; carbamoyl-phosphate synthase small subunit: TS85_06450; phosphoribosylformylglycinamidine synthase subunit PurQ / glutaminase: TS85_07655.
* L-Proline <=> (S)-1-Pyrroline-5-carboxylate. L-Proline + NAD+ <=> (S)-1-Pyrroline-5-carboxylate + NADH + H+ (R01248, EC 1.5.1.2). Catalysed by pyrroline-5-carboxylate reductase: TS85_12445.
* L-Proline <=> (S)-1-Pyrroline-5-carboxylate. L-Proline + NADP+ <=> (S)-1-Pyrroline-5-carboxylate + NADPH + H+ (R01251, EC 1.5.1.2). Catalysed by pyrroline-5-carboxylate reductase: TS85_12445.
* L-Proline <=> (S)-1-Pyrroline-5-carboxylate. L-Proline + Quinone <=> (S)-1-Pyrroline-5-carboxylate + Hydroquinone (R01253, EC 1.5.5.2). Catalysed by RHH-type transcriptional regulator, proline utilization regulon repressor / proline dehydrogenase / delta 1-pyrroline-5-carboxylate dehydrogenase: putA (TS85_16560).
* ATP + Glycerol <=> ADP + sn-Glycerol 3-phosphate (R00847, EC 2.7.1.30). Catalysed by glycerol kinase: TS85_01580, TS85_09650, TS85_21710.
* Links D-Glyceraldehyde and D-Glycerate. D-Glyceraldehyde + NAD+ + H2O <=> D-Glycerate + NADH + H+ (R01752, EC 1.2.1.3). Catalysed by aldehyde dehydrogenase (NAD+): TS85_07915, TS85_13340.
* CDP-diacylglycerol <=> Phosphatidylserine. CDP-diacylglycerol + L-Serine <=> CMP + Phosphatidylserine (R01800, EC 2.7.8.8). Catalysed by CDP-diacylglycerol---serine O-phosphatidyltransferase: TS85_07130.
* Phosphatidylserine <=> Phosphatidylethanolamine. Phosphatidylserine <=> Phosphatidylethanolamine + CO2 (R02055, EC 4.1.1.65). Catalysed by phosphatidylserine decarboxylase: TS85_07125.
* Phosphatidate <=> CDP-diacylglycerol. CTP + Phosphatidate <=> Diphosphate + CDP-diacylglycerol (R01799, EC 2.7.7.41). Catalysed by phosphatidate cytidylyltransferase: TS85_07160.
* Phosphatidate <=> 1-Acyl-sn-glycerol 3-phosphate. Phosphatidate + CoA <=> 1-Acyl-sn-glycerol 3-phosphate + Acyl-CoA (R02241, EC 2.3.1.51). Catalysed by 1-acyl-sn-glycerol-3-phosphate acyltransferase: TS85_19705.
* Phosphatidylcholine <=> 1,2-Diacyl-sn-glycerol. Phosphatidylcholine + H2O <=> 1,2-Diacyl-sn-glycerol + Choline phosphate (R01312, EC 3.1.4.3). Catalysed by phospholipase C: TS85_12050.
* Phosphatidylcholine <=> (9Z,12Z,15Z)-Octadecatrienoic acid. Phosphatidylcholine + H2O <=> 1-Acyl-sn-glycero-3-phosphocholine + (9Z,12Z,15Z)-Octadecatrienoic acid (R07859, EC 3.1.1.4). Catalysed by phospholipase A1/A2: TS85_21085.
* Phosphatidylcholine <=> (9Z,12Z,15Z)-Octadecatrienoic acid. Phosphatidylcholine + H2O <=> 2-Acyl-sn-glycero-3-phosphocholine + (9Z,12Z,15Z)-Octadecatrienoic acid (R07860, EC 3.1.1.32). Catalysed by phospholipase A1/A2: TS85_21085.
